AGORA2 Escherichia coli KTE222: Heme synthesis
Organism: Escherichia coli KTE222
9 reactions and 11 genes.

1. Ferrochelatase, Cytosol (FCLTc)
   Fe2+ + Protoporphyrin → 2 proton + Protoheme  (cytosol)
   Genes: A17I_RS11080

2. Heme O synthase (HEMEOS), EC 2.5.1.-
   Farnesyl diphosphate + Water + Protoheme → Heme O + Diphosphate  (cytosol)
   Genes: A17I_RS11310

3. glutamate-1-semialdehyde aminotransferase (G1SAT), EC 5.4.3.8
   L-Glutamate 1-semialdehyde ⇌ 5-Amino-4-oxopentanoate  (cytosol)
   Genes: A17I_RS12485

4. Porphobilinogen Synthase (PPBNGS), EC 4.2.1.24
   2 5-Amino-4-oxopentanoate → 2 Water + proton + Porphobilinogen  (cytosol)
   Genes: A17I_RS11575

5. Hydroxymethylbilane Synthase (HMBS), EC 2.5.1.61, 4.3.1.8
   Water + 4 Porphobilinogen → Hydroxymethylbilane + 4 Ammonium  (cytosol)
   Genes: A17I_RS16425

6. Uroporphyrinogen-Iii Synthase (UPP3S), EC 4.2.1.75
   Hydroxymethylbilane → Water + Uroporphyrinogen III  (cytosol)
   Genes: (A17I_RS16430 or WP_000026069.1) or (WP_001275861.1 or A17I_RS11730)

7. Uroporphyrinogen Decarboxylase (Uroporphyrinogen Iii) (UPPDC1), EC 4.1.1.37
   4 proton + Uroporphyrinogen III → 4 Carbon dioxide + Coproporphyrinogen III  (cytosol)
   Genes: A17I_RS15470

8. Coproporphyrinogen Oxidase (O2 Required) (CPPPGO), EC 1.3.3.3
   Coproporphyrinogen III + 2 proton + O2 → 2 Carbon dioxide + 2 Water + Protoporphyrinogen IX  (cytosol)
   Genes: A17I_RS01170

9. uroporphyrinogen decarboxylase (uroporphyrinogen I) (UPPDC2b), EC 4.1.1.37
   UroporphyrinogenI + 4 proton → 4 Carbon dioxide + Coproporphyrinogen I  (cytosol)
   Genes: A17I_RS15470